Pinene, camphor and geraniol degradation - Alteromonas sp. Mac1
KEGG pathway ale00907
Organism: Alteromonas sp. Mac1 (Prokaryotes > Bacteria > other Gammaproteobacteria > Alteromonas)
The steps and any description are KEGG's general ones. This genome's genes are matched to them by orthology.
Class: Metabolism > Metabolism of terpenoids and polyketides

Reactions
* Geraniol => Geranial. Geraniol + NADP+ <=> Geranial + NADPH + H+ (R03581, EC 1.1.1.183). Catalysed by alcohol/geraniol dehydrogenase (NADP+): AV939_08015.
* 3-Hydroxy-3-(4-methylpent-3-en-1-yl)glutaryl-CoA => 7-Methyl-3-oxo-6-octenoyl-CoA. 3-Hydroxy-3-(4-methylpent-3-en-1-yl)glutaryl-CoA <=> 7-Methyl-3-oxo-6-octenoyl-CoA + Acetate (R08090, EC 4.1.3.4). Catalysed by hydroxymethylglutaryl-CoA lyase: AV939_07310, AV939_14605.
* 7-Methyl-3-oxo-6-octenoyl-CoA => 5-Methylhex-4-enoyl-CoA. 7-Methyl-3-oxo-6-octenoyl-CoA + CoA <=> 5-Methylhex-4-enoyl-CoA + Acetyl-CoA (R08091, EC 2.3.1.16). Catalysed by acetyl-CoA acyltransferase: AV939_02815, fadA (AV939_02990), AV939_09070.
* (2E)-5-Methylhexa-2,4-dienoyl-CoA => 3-Hydroxy-5-methylhex-4-enoyl-CoA. (2E)-5-Methylhexa-2,4-dienoyl-CoA + H2O <=> 3-Hydroxy-5-methylhex-4-enoyl-CoA (R08093, EC 4.2.1.17). Catalysed by 3-hydroxyacyl-CoA dehydrogenase / enoyl-CoA hydratase / 3-hydroxybutyryl-CoA epimerase: fadJ (AV939_09065); 3-hydroxyacyl-CoA dehydrogenase / enoyl-CoA hydratase / 3-hydroxybutyryl-CoA epimerase / enoyl-CoA isomerase: fadB (AV939_02995).
* 3-Hydroxy-5-methylhex-4-enoyl-CoA => 5-Methyl-3-oxo-4-hexenoyl-CoA. 3-Hydroxy-5-methylhex-4-enoyl-CoA + NAD+ <=> 5-Methyl-3-oxo-4-hexenoyl-CoA + NADH + H+ (R08094, EC 1.1.1.35). Catalysed by 3-hydroxyacyl-CoA dehydrogenase / enoyl-CoA hydratase / 3-hydroxybutyryl-CoA epimerase: fadJ; 3-hydroxyacyl-CoA dehydrogenase / enoyl-CoA hydratase / 3-hydroxybutyryl-CoA epimerase / enoyl-CoA isomerase: fadB.
* 5-Methyl-3-oxo-4-hexenoyl-CoA => 3-Methylcrotonyl-CoA. 5-Methyl-3-oxo-4-hexenoyl-CoA + CoA <=> 3-Methylcrotonyl-CoA + Acetyl-CoA (R08095, EC 2.3.1.16). Catalysed by acetyl-CoA acyltransferase: AV939_02815, fadA, AV939_09070.
* cis-2-Methyl-5-isopropylhexa-2,5-dienoyl-CoA => 3-Hydroxy-2,6-dimethyl-5-methylene-heptanoyl-CoA. cis-2-Methyl-5-isopropylhexa-2,5-dienoyl-CoA + H2O <=> 3-Hydroxy-2,6-dimethyl-5-methylene-heptanoyl-CoA (R06411, EC 4.2.1.17). Catalysed by 3-hydroxyacyl-CoA dehydrogenase / enoyl-CoA hydratase / 3-hydroxybutyryl-CoA epimerase: fadJ; 3-hydroxyacyl-CoA dehydrogenase / enoyl-CoA hydratase / 3-hydroxybutyryl-CoA epimerase / enoyl-CoA isomerase: fadB.
* trans-2-Methyl-5-isopropylhexa-2,5-dienoyl-CoA => 3-Hydroxy-2,6-dimethyl-5-methylene-heptanoyl-CoA. trans-2-Methyl-5-isopropylhexa-2,5-dienoyl-CoA + H2O <=> 3-Hydroxy-2,6-dimethyl-5-methylene-heptanoyl-CoA (R06412, EC 4.2.1.17). Catalysed by 3-hydroxyacyl-CoA dehydrogenase / enoyl-CoA hydratase / 3-hydroxybutyryl-CoA epimerase: fadJ; 3-hydroxyacyl-CoA dehydrogenase / enoyl-CoA hydratase / 3-hydroxybutyryl-CoA epimerase / enoyl-CoA isomerase: fadB.
* Nerol => cis-Citral. Nerol + NADP+ <=> cis-Citral + NADPH + H+ (R08083, EC 1.1.1.183). Catalysed by alcohol/geraniol dehydrogenase (NADP+): AV939_08015.
